One subsystem of HOT1A3_2OrMore_gapfill_model_SEED_model (wosnat/HOT1A3-model), a genome-scale metabolic model of an organism or community that the file does not name: 5 reactions and 10 genes.
The model file names no subsystems; reactions are grouped by the subsystem or pathway that their identifiers have in BiGG, VMH, KEGG or MetaCyc, so a group may be only a fragment of its pathway.

- ATP + Glycerol => ADP + H+ + Glycerol-3-phosphate in the cytosol_0. ATP:glycerol 3-phosphotransferase (EC 2.7.1.30), encoded by ACZ81_RS01015.
- H+ + Glycerol-3-phosphate + Acyl-CoA => CoA + 1-Acyl-sn-glycerol 3-phosphate in the cytosol_0. acyl-CoA:sn-glycerol-3-phosphate 1-O-acyltransferase (EC 2.3.1.15), encoded by ACZ81_RS19590 or ACZ81_RS03290.
- NAD + Glycerol <=> NADH + H+ + D-Glyceraldehyde in the cytosol_0. Glycerol:NAD+ oxidoreductase (EC 1.1.1.-, 1.1.1.1, 1.1.1.21), encoded by ACZ81_RS15785 or ACZ81_RS01595 or ACZ81_RS07000 or ACZ81_RS02770.
- H2O + NAD + D-Glyceraldehyde => NADH + 2 H+ + Glycerate in the cytosol_0. D-Glyceraldehyde:NAD+ oxidoreductase (EC 1.2.1.3), encoded by ACZ81_RS02375 or ACZ81_RS15990.
- H2O + DGDG <=> Galactose + MGDG in the cytosol_0. Digalactosyl-diacylglycerol galactohydrolase (EC 3.2.1.22), encoded by ACZ81_RS01000.

Genes: ACZ81_RS01015, ACZ81_RS15785, ACZ81_RS01595, ACZ81_RS07000, ACZ81_RS02770, ACZ81_RS19590, ACZ81_RS03290, ACZ81_RS01000, ACZ81_RS02375, ACZ81_RS15990

Subsystem: Glycerolipid metabolism